Folate biosynthesis in Lactiplantibacillus plantarum
Subsystem of Lactobacillus plantarum strain E2C5 (Tjmoutinho/Lactobacillus), a genome-scale metabolic model of Lactiplantibacillus plantarum. It holds 10 reactions and 8 genes.
The model file names no subsystems; reactions are grouped by the subsystem or pathway that their identifiers have in BiGG, VMH, KEGG or MetaCyc, so a group may be only a fragment of its pathway.

reaction | equation | compartment | EC | gene rule | PMID
rxn02504_c: 2-amino-4-hydroxy-6-(D-erythro-1,2,3-trihydroxypropyl)-7,8-dihydropteridine glycolaldehyde-lyase | Dihydroneopterin <=> Glycolaldehyde + 6-hydroxymethyl dihydropterin | cytosol | 4.1.2.25 | 1590_._194_._peg_._1351 | -
rxn02503_c: ATP:2-amino-4-hydroxy-6-hydroxymethyl-7,8-dihydropteridine 6'-pyrophosphotransferase | ATP + 6-hydroxymethyl dihydropterin <=> AMP + H+ + 2-Amino-4-hydroxy-6-hydroxymethyl-7-8-dihydropteridinediphosphate | cytosol | 2.7.6.3 | 1590_._194_._peg_._1352 | -
rxn02201_c: 2-amino-4-hydroxy-6-hydroxymethyl-7,8-dihydropteridine-diphosphate:4-aminobenzoate 2-amino-4-hydroxydihydropteridine-6-methenyltransferase | ABEE + 2-Amino-4-hydroxy-6-hydroxymethyl-7-8-dihydropteridinediphosphate => PPi + H+ + Dihydropteroate | cytosol | 2.5.1.15 | 1590_._194_._peg_._1356 or 1590_._194_._peg_._925 | -
rxn02200_c: 2-amino-4-hydroxy-6-hydroxymethyl-7,8-dihydropteridine:4-aminobenzoate 2-amino-4-hydroxydihydropteridine-6-methenyltransferase | ABEE + 6-hydroxymethyl dihydropterin <=> H2O + Dihydropteroate | cytosol | 2.5.1.15 | 1590_._194_._peg_._1356 or 1590_._194_._peg_._925 | -
rxn01603_c: 7,8-dihydropteroate:L-glutamate ligase (ADP-forming) | ATP + L-Glutamate + Dihydropteroate => ADP + Phosphate + H+ + Dihydrofolate | cytosol | 6.3.2.12, 6.3.2.17 | (1590_._194_._peg_._1354 or 1590_._194_._peg_._3214) and (1590_._194_._peg_._1354 or 1590_._194_._peg_._3214) | -
rxn00302_c: GTP 8,9-hydrolase | H2O + GTP => Formamidopyrimidine nucleoside triphosphate | cytosol | 3.5.4.16 | 1590_._194_._peg_._1353 or 1590_._194_._peg_._3531 | -
rxn03419_c: formamidopyrimidine nucleoside triphosphate amidohydrolase | H2O + Formamidopyrimidine nucleoside triphosphate <=> Formate + H+ + 2,5-Diaminopyrimidine nucleoside triphosphate | cytosol | 3.5.4.16 | 1590_._194_._peg_._1353 or 1590_._194_._peg_._3531 | -
rxn03421_c: 2,5-Diaminopyrimidine nucleoside triphosphate mutase | 2,5-Diaminopyrimidine nucleoside triphosphate <=> 2,5-Diamino-6-(5'-triphosphoryl-3',4'-trihydroxy-2'-oxopentyl)- amino-4-oxopyrimidine | cytosol | 3.5.4.16 | 1590_._194_._peg_._1353 or 1590_._194_._peg_._3531 | -
rxn03174_c: 2-Amino-4-hydroxy-6-(erythro-1,2,3-trihydroxypropyl) dihydropteridine triphosphate hydrolase | 2,5-Diamino-6-(5'-triphosphoryl-3',4'-trihydroxy-2'-oxopentyl)- amino-4-oxopyrimidine => H2O + 7,8-Dihydroneopterin 3'-triphosphate | cytosol | 3.5.4.16 | 1590_._194_._peg_._1353 or 1590_._194_._peg_._3531 | -
rxn00689_c: Tetrahydrofolate:L-glutamate gamma-ligase (ADP-forming) | ATP + L-Glutamate + Tetrahydrofolate => ADP + Phosphate + H+ + THF-L-glutamate | cytosol | 6.3.2.17 | (1590_._194_._peg_._1354 or 1590_._194_._peg_._3214) and (1590_._194_._peg_._1354 or 1590_._194_._peg_._3214) | -